Path2Models BMID000000140320: Pyruvate metabolism
Organism: Listeria monocytogenes serotype 1/2a (strain 08-5578)
38 reactions and 56 genes.
The model assigns no subsystems; reactions are grouped by the KEGG pathway of their KEGG reaction, so a group may be only a fragment of its pathway. Arrows are two-way because the pipeline did not curate directions.

reaction | equation | compartment | EC | gene rule | PMID
Acetyl-CoA:acetyl-CoA C-acetyltransferase | CoA + acetoacetyl-CoA(4-) <-> 2 acetyl-CoA(4-) | intracellular | 2.3.1.16, 2.3.1.9 | LM5578_1555 | -
acetyl-CoA:enzyme N6-(dihydrolipoyl)lysine S-acetyltransferase | dihydrolipoylprotein + acetyl-CoA(4-) <-> CoA + [Dihydrolipoyllysine-residue acetyltransferase] S-acetyldihydrolipoyllysine | intracellular | 2.3.1.12 | LM5578_1137 or LM5578_1135 or LM5578_1136 or LM5578_1138 or LM5578_1511 | -
R03270 | H(+) + [Dihydrolipoyllysine-residue acetyltransferase] S-acetyldihydrolipoyllysine + Thiamine diphosphate <-> 2-Hydroxyethyl-ThPP + Enzyme N6-(lipoyl)lysine | intracellular | 1.2.4.1 | LM5578_1135 or LM5578_1136 or LM5578_1137 or LM5578_1138 or LM5578_1511 | -
pyruvate:thiamin diphosphate acetaldehydetransferase (decarboxylating) | H(+) + H(+) + pyruvate + Thiamine diphosphate <-> CO(2) + 2-Hydroxyethyl-ThPP | intracellular | 1.2.4.1, 2.2.1.6, 4.1.1.1 | LM5578_1135 or LM5578_1136 or LM5578_2185 or LM5578_2186 or LM5578_2208 or LM5578_1137 or LM5578_1138 or LM5578_1511 | -
(S)-malate:NAD+ oxidoreductase (decarboxylating) | NAD(+) + (S)-malate <-> NADH(2-) + CO(2) + pyruvate | intracellular | 1.1.1.38, 1.1.1.39, 1.1.1.40, 4.1.1.3 | LM5578_2116 or MetaCyc_GJ8G_2146_MONOMER | -
Pyruvate:oxygen 2-oxidoreductase (phosphorylating) | H(+) + pyruvate + dioxygen + phosphate <-> CO(2) + hydrogen peroxide + acetyl phosphate(2-) | intracellular | 1.2.3.3 | LM5578_0801 or MetaCyc_GJ8G_804_MONOMER | -
acetyl-CoA:phosphate acetyltransferase | CoA + acetyl phosphate(2-) <-> acetyl-CoA(4-) + phosphate | intracellular | 2.3.1.8 | LM5578_2305 or MetaCyc_GJ8G_2336_MONOMER | -
acetyl-CoA:3-methyl-2-oxobutanoate C-acetyltransferase (thioester-hydrolysing, carboxymethyl-forming) | H2O + acetyl-CoA(4-) + 3-methyl-2-oxobutanoate <-> H(+) + CoA + (2S)-2-isopropylmalate(2-) | intracellular | 2.3.3.13, 4.1.3.12 | LM5578_2189 or MetaCyc_GJ8G_2219_MONOMER | -
acetaldehyde:NAD+ oxidoreductase (CoA-acetylating) | H(+) + NADH(2-) + acetyl-CoA(4-) <-> CoA + acetaldehyde + NAD(+) | intracellular | 1.2.1.10 | LM5578_1781 or MetaCyc_GJ8G_1784_MONOMER | -
(S)-Lactate:NAD+ oxidoreductase | H(+) + NADH(2-) + pyruvate <-> (S)-lactate + NAD(+) | intracellular | 1.1.1.27 | LM5578_1814 or LM5578_2808 or MetaCyc_GJ8G_2868_MONOMER | -
(S)-Lactate:ferricytochrome-c 2-oxidoreductase | 2 H(+) + pyruvate + 2 ferrocytochrome c <-> (S)-lactate + 2 ferricytochrome c | intracellular | 1.1.2.3 | LM5578_1814 or LM5578_2808 | -
(S)-Lactate:oxaloacetate oxidoreductase | pyruvate + (S)-malate <-> (S)-lactate + oxaloacetate | intracellular | 1.1.99.7 | LM5578_1814 or LM5578_2808 | -
(S)-lactaldehyde:NAD+ oxidoreductase | H2O + (S)-lactaldehyde + NAD(+) <-> 2 H(+) + NADH(2-) + (S)-lactate | intracellular | 1.2.1.-, 1.2.1.21, 1.2.1.22 | MetaCyc_GJ8G_1000_MONOMER | -
enzyme N6-(dihydrolipoyl)lysine:NAD+ oxidoreductase | H(+) + NADH(2-) + Enzyme N6-(lipoyl)lysine <-> dihydrolipoylprotein + NAD(+) | intracellular | 1.8.1.4 | LM5578_1138 or LM5578_1511 or LM5578_1512 or LM5578_1513 or LM5578_1514 or LM5578_1135 or LM5578_1136 or LM5578_1137 | -
(S)-malate:NAD+ oxidoreductase | H(+) + NADH(2-) + oxaloacetate <-> NAD(+) + (S)-malate | intracellular | 1.1.1.299, 1.1.1.37, 1.1.1.38 | LM5578_1679 or MetaCyc_GJ8G_2868_MONOMER or MetaCyc_GJ8G_1682_MONOMER | -
(S)-malate hydro-lyase (fumarate-forming) | H2O + fumarate(2-) <-> (S)-malate | intracellular | 4.2.1.2 | LM5578_2428 or MetaCyc_GJ8G_2464_MONOMER | -
(S)-malate:NADP+ oxidoreductase | H(+) + oxaloacetate + NADPH <-> NADP(+) + (S)-malate | intracellular | 1.1.1.299, 1.1.1.82 | LM5578_1679 or MetaCyc_GJ8G_2146_MONOMER | -
(S)-Malate:NADP+ oxidoreductase(oxaloacetate-decarboxylating) | CO(2) + pyruvate + NADPH <-> NADP(+) + (S)-malate | intracellular | 1.1.1.38, 1.1.1.39, 1.1.1.40, 4.1.1.3 | MetaCyc_GJ8G_2146_MONOMER | -
(R)-Lactate:NAD+ oxidoreductase | H(+) + NADH(2-) + pyruvate <-> (R)-lactate + NAD(+) | intracellular | 1.1.1.28 | - | -
Pyruvate:carbon-dioxide ligase (ADP-forming) | pyruvate + ATP + bicarbonate <-> H(+) + oxaloacetate + ADP + phosphate | intracellular | 6.4.1.1 | LM5578_1155 or MetaCyc_GJ8G_1161_MONOMER | -
oxaloacetate carboxy-lyase (pyruvate-forming) | H(+) + oxaloacetate <-> CO(2) + pyruvate | intracellular | 1.1.1.38, 1.1.1.40, 4.1.1.-, 4.1.1.3 | LM5578_1155 | -
pyruvate:ferredoxin 2-oxidoreductase (CoA-acetylating) | H(+) + CO(2) + reduced ferredoxin + acetyl-CoA(4-) <-> CoA + oxidized ferredoxin + pyruvate | intracellular | 1.2.7.-, 1.2.7.1 | LM5578_1135 or LM5578_1136 or LM5578_1137 or LM5578_1138 or LM5578_1511 or LM5578_1547 or LM5578_2118 or LM5578_0908 | -
ATP:pyruvate 2-O-phosphotransferase | pyruvate + ATP <-> H(+) + ADP + phosphoenolpyruvate | intracellular | 2.7.1.40 | LM5578_1716 or LM5578_2130 or LM5578_0444 or MetaCyc_GJ8G_1719_MONOMER | -
ATP:pyruvate,phosphate phosphotransferase | pyruvate + ATP + phosphate <-> H(+) + diphosphate(3-) + AMP + phosphoenolpyruvate | intracellular | 2.7.9.1 | LM5578_2069 or MetaCyc_GJ8G_2099_MONOMER | -
ATP:pyruvate,water phosphotransferase | H2O + pyruvate + ATP <-> 2 H(+) + AMP + phosphoenolpyruvate + phosphate | intracellular | 2.7.9.2 | LM5578_0444 or LM5578_1716 or MetaCyc_GJ8G_448_MONOMER | -
NTP:pyruvate O2-phosphotransferase | pyruvate + ribonucleoside triphosphate <-> ribonucleoside diphosphate + phosphoenolpyruvate | intracellular | 2.7.1.40 | LM5578_1716 or LM5578_0444 | -
ATP:oxaloacetate carboxy-lyase (transphosphorylating;phosphoenolpyruvate-forming) | CO(2) + ADP + phosphoenolpyruvate <-> ATP + oxaloacetate | intracellular | 4.1.1.49 | - | -
ATP:acetate adenylyltransferase | H(+) + acetate + ATP <-> diphosphate(3-) + acetyl AMP | intracellular | 6.2.1.1 | LM5578_0140 | -
acetyl adenylate:CoA acetyltransferase | H(+) + AMP + acetyl-CoA(4-) <-> CoA + acetyl AMP | intracellular | 6.2.1.1 | LM5578_0140 | -
diphosphate:acetate phosphotransferase | acetyl phosphate(2-) + phosphate <-> diphosphate(3-) + acetate | intracellular | 2.7.2.12 | LM5578_1241 or LM5578_1727 | -
ATP:acetate phosphotransferase | acetyl phosphate(2-) + ADP <-> acetate + ATP | intracellular | 2.7.2.1, 2.7.2.15 | LM5578_1241 or LM5578_1727 or MetaCyc_GJ8G_1730_MONOMER | -
Acetyl-CoA:propanoate CoA-transferase | acetate + propionyl-CoA(4-) <-> acetyl-CoA(4-) + propionate | intracellular | 2.8.3.1 | LM5578_2375 | -
Acetyl-CoA:formate C-acetyltransferase | CoA + pyruvate <-> acetyl-CoA(4-) + formate | intracellular | 1.97.1.4, 2.3.1.54 | LM5578_1547 or LM5578_2118 or LM5578_1135 or LM5578_1136 or LM5578_1137 or LM5578_1138 or LM5578_1511 or MetaCyc_GJ8G_1550_MONOMER | -
Acetyl-CoA:carbon-dioxide ligase (ADP-forming) | H(+) + malonyl-CoA(5-) + ADP + phosphate <-> acetyl-CoA(4-) + ATP + bicarbonate | intracellular | 6.4.1.2 | LM5578_1495 or LM5578_1496 or LM5578_1718 or LM5578_1719 | -
Acetate:CoA ligase (ADP-forming) | CoA + acetate + ATP <-> acetyl-CoA(4-) + ADP + phosphate | intracellular | 6.2.1.13 | LM5578_0140 | -
Acetyl phosphate phosphohydrolase | H2O + acetyl phosphate(2-) <-> H(+) + acetate + phosphate | intracellular | 3.6.1.7 | LM5578_1522 | -
(R)-S-Lactoylglutathione methylglyoxal-lyase (isomerizing) | methylglyoxal + glutathione <-> (R)-S-lactoylglutathionate(1-) | intracellular | 4.4.1.5 | LM5578_0440 or LM5578_2371 | -
Succinate:ubiquinone oxidoreductase | succinate(2-) + Ubiquinone <-> Ubiquinol + fumarate(2-) | intracellular | 1.3.5.1 | LM5578_0390 | -